Cardiolipin Biosynthesis CL(16:0/i-17:0/i-19:0/i-19:0) (SMP0208876)

Organism: Homo sapiens
Category: Metabolite Pathway / Metabolic

Description
Cardiolipin (CL) is an important component of the inner mitochondrial membrane where it constitutes about 20% of the total lipid composition. It is essential for the optimal function of numerous enzymes that are involved in mitochondrial energy metabolism (Wikipedia). Cardiolipin biosynthesis occurs mainly in the mitochondria, but there also exists an alternative synthesis route for CDP-diacylglycerol that takes place in the endoplasmic reticulum. This second route may supplement this pathway. All membrane-localized enzymes are coloured dark green in the image. First, dihydroxyacetone phosphate (or glycerone phosphate) from glycolysis is used by the cytosolic enzyme glycerol-3-phosphate dehydrogenase [NAD(+)] to synthesize sn-glycerol 3-phosphate. Second, the mitochondrial outer membrane enzyme glycerol-3-phosphate acyltransferase esterifies an acyl-group to the sn-1 position of sn-glycerol 3-phosphate to form 1-acyl-sn-glycerol 3-phosphate (lysophosphatidic acid or LPA). Third, the enzyme 1-acyl-sn-glycerol-3-phosphate acyltransferase converts LPA into phosphatidic acid (PA or 1,2-diacyl-sn-glycerol 3-phosphate) by esterifying an acyl-group to the sn-2 position of the glycerol backbone. PA is then transferred to the inner mitochondrial membrane to continue cardiolipin synthesis. Fourth, magnesium-dependent phosphatidate cytidylyltransferase catalyzes the conversion of PA into CDP-diacylglycerol. Fifth, CDP-diacylglycerol--glycerol-3-phosphate 3-phosphatidyltransferase synthesizes phosphatidylglycerophosphate (PGP). Sixth, phosphatidylglycerophosphatase and protein-tyrosine phosphatase dephosphorylates PGP to form phosphatidylglycerol (PG). Last, cardiolipin synthase catalyzes the synthesis of cardiolipin by transferring a phosphatidyl group from a second CDP-diacylglycerol to PG. It requires a divalent metal cation cofactor.

Reactions among these elements
1. Dihydroxyacetone phosphate + NADH => Glycerol 3-phosphate + NAD; enzyme: Glycerol-3-phosphate dehydrogenase [NAD(+)], cytoplasmic (GPD1)

Proteins
Glycerol-3-phosphate dehydrogenase [NAD(+)], cytoplasmic (GPD1, P21695); 1-Acyl-sn-glycerol-3-phosphate acyltransferase epsilon (AGPAT5, Q9NUQ2); Phosphatidate cytidylyltransferase 2 (CDS2, O95674); CDP-diacylglycerol--glycerol-3-phosphate 3-phosphatidyltransferase, mitochondrial (PGS1, Q32NB8); Phosphatidylglycerophosphatase and protein-tyrosine phosphatase 1 (PTPMT1, Q8WUK0); Cardiolipin synthase (CRLS1, Q9UJA2); Glycerol-3-phosphate acyltransferase

Genes in the diagram
GPAM

Metabolites
CDP-DG(i-19:0/i-19:0); Coenzyme A; Cytidine monophosphate; Cytidine triphosphate; Dihydroxyacetone phosphate; Glycerol 3-phosphate; Hydrogen Ion; Isoheptadecanoyl-CoA; LysoPA(16:0/0:0); NAD; NADH; PA(16:0/i-17:0); PG(16:0/16:0); Phosphate; Pyrophosphate; Water

References
PMID 16678169, PMID 21173190, PMID 22409430, PMID 18238778, PMID 16460752, PMID 24549054, PMID 7772607, PMID 14702039, PMID 17974005